iYL1228 strain model KP12781: Pentose Phosphate Pathway
Organism: Klebsiella pneumoniae strain KP12781
10 reactions and 12 genes.

1. Glucose 6-phosphate dehydrogenase, EC 1.1.1.363, 1.1.1.49
   D-Glucose 6-phosphate + Nicotinamide adenine dinucleotide phosphate <-> 6-phospho-D-glucono-1,5-lactone + H+ + Nicotinamide adenine dinucleotide phosphate - reduced  (cytosol)
   Genes: zwf [KPN_02367]

2. 6-phosphogluconolactonase, EC 3.1.1.31
   6-phospho-D-glucono-1,5-lactone + H2O -> 6-Phospho-D-gluconate + H+  (cytosol)
   Genes: ybhE [KPN_00781]

3. 6-phosphogluconate dehydratase, EC 4.2.1.12
   6-Phospho-D-gluconate -> 2-Dehydro-3-deoxy-D-gluconate 6-phosphate + H2O  (cytosol)
   Genes: edd [KPN_02366]

4. 2-dehydro-3-deoxy-phosphogluconate aldolase, EC 4.1.2.14, 4.1.2.55
   2-Dehydro-3-deoxy-D-gluconate 6-phosphate -> Glyceraldehyde 3-phosphate + Pyruvate  (cytosol)
   Genes: eda [KPN_02365]

5. Transaldolase, EC 2.2.1.2
   Glyceraldehyde 3-phosphate + Sedoheptulose 7-phosphate <-> D-Erythrose 4-phosphate + D-Fructose 6-phosphate  (cytosol)
   Genes: talA [KPN_01126] or talA [KPN_02798] or talB [KPN_00008]

6. Transketolase, EC 2.2.1.1
   D-Erythrose 4-phosphate + D-Xylulose 5-phosphate <-> D-Fructose 6-phosphate + Glyceraldehyde 3-phosphate  (cytosol)
   Genes: tktB [KPN_02799] or tktA [KPN_01127] or tktA [KPN_03357]

7. Transketolase, EC 2.2.1.1
   Alpha-D-Ribose 5-phosphate + D-Xylulose 5-phosphate <-> Glyceraldehyde 3-phosphate + Sedoheptulose 7-phosphate  (cytosol)
   Genes: tktA [KPN_01127] or tktA [KPN_03357] or tktB [KPN_02799]

8. Phosphogluconate dehydrogenase, EC 1.1.1.351, 1.1.1.44
   6-Phospho-D-gluconate + Nicotinamide adenine dinucleotide phosphate -> CO2 + Nicotinamide adenine dinucleotide phosphate - reduced + D-Ribulose 5-phosphate  (cytosol)
   Genes: gnd [KPN_02499]

9. Ribulose 5-phosphate 3-epimerase, EC 5.1.3.1
   D-Ribulose 5-phosphate <-> D-Xylulose 5-phosphate  (cytosol)
   Genes: rpe [KPN_03757]

10. Ribose-5-phosphate isomerase, EC 5.3.1.6
   Alpha-D-Ribose 5-phosphate <-> D-Ribulose 5-phosphate  (cytosol)
   Genes: KPN_01125 or rpiA [KPN_03349]

Genes: eda, edd, zwf, gnd, ybhE, rpe, KPN_01125, rpiA, talA, talB, tktA, tktB